Lactobacillus reuteri strain RC-14 (Tjmoutinho/Lactobacillus): Glycine, serine and threonine metabolism
Organism: Limosilactobacillus reuteri
15 reactions and 16 genes.
The model file names no subsystems; reactions are grouped by the subsystem or pathway that their identifiers have in BiGG, VMH, KEGG or MetaCyc, so a group may be only a fragment of its pathway.

1. ATP:L-aspartate 4-phosphotransferase, EC 2.7.2.4
   ATP + L-Aspartate <=> ADP + 4-Phospho-L-aspartate  (cytosol)
   Genes: 1598_._370_._peg_._183

2. L-Aspartate-4-semialdehyde:NADP+ oxidoreductase (phosphorylating), EC 1.2.1.11
   NADPH + H+ + 4-Phospho-L-aspartate => NADP + Phosphate + L-Aspartate4-semialdehyde  (cytosol)
   Genes: 1598_._370_._peg_._176 or 1598_._370_._peg_._176

3. L-Homoserine:NAD+ oxidoreductase, EC 1.1.1.3
   NAD + L-Homoserine <=> NADH + H+ + L-Aspartate4-semialdehyde  (cytosol)
   Genes: 1598_._370_._peg_._925 or 1598_._370_._peg_._925

4. L-Homoserine:NADP+ oxidoreductase, EC 1.1.1.3
   NADP + L-Homoserine <=> NADPH + H+ + L-Aspartate4-semialdehyde  (cytosol)
   Genes: 1598_._370_._peg_._925 or 1598_._370_._peg_._925

5. ATP:(R)-glycerate 3-phosphotransferase, EC 2.7.1.31
   ATP + Glycerate <=> ADP + H+ + 3-Phosphoglycerate  (cytosol)
   Genes: 1598_._370_._peg_._173

6. ATP:L-homoserine O-phosphotransferase, EC 2.7.1.39
   ATP + L-Homoserine <=> ADP + H+ + O-Phospho-L-homoserine  (cytosol)
   Genes: 1598_._370_._peg_._926

7. O-phospho-L-homoserine phosphate-lyase (adding water;L-threonine-forming), EC 4.2.3.1, 4.2.99.2
   H2O + O-Phospho-L-homoserine => Phosphate + L-Threonine  (cytosol)
   Genes: 1598_._370_._peg_._924

8. rxn12191, EC 1.1.1.-, 1.1.1.1
   NADP + Choline <=> NADPH + H+ + Betaine aldehyde  (cytosol)
   Genes: 1598_._370_._peg_._1887 or 1598_._370_._peg_._224 or 1598_._370_._peg_._535

9. choline dehydrogenase, EC 1.1.1.1
   NAD + Choline <=> NADH + H+ + Betaine aldehyde  (cytosol)
   Genes: 1598_._370_._peg_._1887 or 1598_._370_._peg_._224 or 1598_._370_._peg_._535

10. L-cystathionine cysteine-lyase (deaminating; 2-oxobutanoate-forming), EC 4.4.1.1
   H2O + Cystathionine => NH3 + L-Cysteine + 2-Oxobutyrate  (cytosol)
   Genes: 1598_._370_._peg_._256

11. L-serine hydro-lyase (adding hydrogen sulfide, L-cysteine-forming), EC 4.2.1.22
   L-Serine + H+ + H2S <=> H2O + L-Cysteine  (cytosol)
   Genes: 1598_._370_._peg_._1907

12. L-serine ammonia-lyase, EC 4.2.1.13, 4.3.1.17, 4.3.1.19
   L-Serine => NH3 + Pyruvate  (cytosol)
   Genes: 1598_._370_._peg_._1440 and 1598_._370_._peg_._1441

13. 5,10-Methylenetetrahydrofolate:glycine hydroxymethyltransferase, EC 2.1.2.1
   H2O + Glycine + 5-10-Methylenetetrahydrofolate <=> L-Serine + Tetrahydrofolate  (cytosol)
   Genes: 1598_._370_._peg_._1939

14. L-serine hydro-lyase [adding 1-C-(indol-3-yl)glycerol 3-phosphate; L-tryptophan and glyceraldehyde-3-phosphate-forming], EC 4.2.1.20
   L-Serine + Indoleglycerol phosphate => H2O + L-Tryptophan + Glyceraldehyde3-phosphate  (cytosol)
   Genes: 1598_._370_._peg_._291

15. S-aminomethyldihydrolipoylprotein:(6S)-tetrahydrofolate aminomethyltransferase (ammonia-forming), EC 2.1.2.10
   Tetrahydrofolate + S-Aminomethyldihydrolipoylprotein => NH3 + 5-10-Methylenetetrahydrofolate + Dihydrolipolprotein  (cytosol)
   Genes: 1598_._370_._peg_._936

Genes: 1598_._370_._peg_._1440, 1598_._370_._peg_._1441, 1598_._370_._peg_._183, 1598_._370_._peg_._173, 1598_._370_._peg_._1939, 1598_._370_._peg_._925, 1598_._370_._peg_._176, 1598_._370_._peg_._926, 1598_._370_._peg_._1887, 1598_._370_._peg_._224, 1598_._370_._peg_._535, 1598_._370_._peg_._924, 1598_._370_._peg_._1907, 1598_._370_._peg_._936, 1598_._370_._peg_._256, 1598_._370_._peg_._291